91892.16 (emmamglass/PATHGENN): Starch and sucrose metabolism
Organism: Legionella pneumophila subsp. fraseri
8 reactions and 7 genes.
The model file names no subsystems; reactions are grouped by the subsystem or pathway that their identifiers have in BiGG, VMH, KEGG or MetaCyc, so a group may be only a fragment of its pathway.
Gene identifiers with a prefix, such as vfl:AL536_14140, appear to be sequence matches in KEGG and can belong to other species.

reaction | equation | compartment | EC | gene rule | PMID
1,4-alpha-D-Glucan:orthophosphate alpha-D-glucosyltransferase | Glucose-1-phosphate + Amylose <-> Phosphate + Starch | cytosol | 2.4.1.1 | vfl:AL536_14140 | -
D-Glucoside glucohydrolase | D-Glucoside + H2O <-> ROH + D-Glucose | cytosol | 3.2.1.21 | lxy:O159_27230 | -
Alpha,Alpha-Trehalase (Vacuolar) | TRHL + H2O <-> 2 D-Glucose | cytosol | 3.2.1.28 | lpa:lpa_02708 or lpf:lpl1841 | -
Cellobiose Glucohydrolase | CELB + H2O <-> 2 beta-D-Glucose | cytosol | 3.2.1.21 | lxy:O159_27230 | -
maltose glucohydrolase | Maltose + H2O <-> 2 ALPHA-D-GLUCOSE | cytosol | 3.2.1.20 | lan:Lacal_0669 | -
R06088 | H2O + Sucrose <-> FRUCTOSE + ALPHA-D-GLUCOSE | cytosol | 3.2.1.20, 3.2.1.26, 3.2.1.48 | lan:Lacal_0669 | -
UDP glucuronic epimerase | UDPglucuronate <-> UDPgalacturonate | cytosol | 5.1.3.6 | deo:CAY53_10930 | -
beta-D-Glucose 1-phosphate 1,6-phosphomutase | beta-D-Glucose 1-phosphate <-> beta-D-Glucose 6-phosphate | cytosol | 5.4.2.6 | lpo:LPO_1088 | -